One subsystem of AGORA2 Escherichia coli FRIK920, a genome-scale metabolic model of Escherichia coli FRIK920, version 2.01: 5 reactions and 6 genes.

reaction | equation | compartment | EC | gene rule | PMID
Dimethylallyltranstransferase | Dimethylallyl diphosphate + Isopentenyl diphosphate -> Geranyl diphosphate + Diphosphate | cytosol | 2.5.1.1 | unknown gene and (WP_001047341.1 or ECFRIK920_RS23025) and unknown gene and (ECFRIK920_RS03975 or WP_000347215.1) | -
Geranyltranstransferase | Geranyl diphosphate + Isopentenyl diphosphate -> Farnesyl diphosphate + Diphosphate | cytosol | 2.5.1.10 | ((WP_000347215.1 or ECFRIK920_RS03975) and unknown gene and (ECFRIK920_RS23025 or WP_001047341.1) and unknown gene) or (WP_000347215.1 or ECFRIK920_RS03975) | -
Farnesyltranstransferase | Farnesyl diphosphate + Isopentenyl diphosphate -> 2-trans,6-trans,10-trans-geranylgeranyl diphosphate(3-) + Diphosphate | cytosol | 2.5.1.29 | WP_001047341.1 or ECFRIK920_RS23025 | -
Farnesyltranstransferase (Trans, Trans, Cis-Geranylgeranyl Diphosphate-Generating) | Farnesyl diphosphate + Isopentenyl diphosphate -> Diphosphate + trans,trans,cis-Geranylgeranyl diphosphate | cytosol | 2.5.1.- | ECFRIK920_RS02355 | -
Squalene epoxidase (nad[c]) | H+ + NADH + O2 + squalene -> (S)-2,3-epoxysqualene + H2O + NAD+ | cytosol | - | WP_000649827.1 | -

Subsystem: Cholesterol metabolism